Streptomycin biosynthesis in Actinomyces sp. oral taxon 448
Subsystem of 712124.0 (lanl/friendlyNets), a genome-scale metabolic model of Actinomyces sp. oral taxon 448. It holds 7 reactions and 9 genes.
The model file names no subsystems; reactions are grouped by the subsystem or pathway that their identifiers have in BiGG, VMH, KEGG or MetaCyc, so a group may be only a fragment of its pathway.

1. dTTP:alpha-D-glucose-1-phosphate thymidylyltransferase (rxn01675_c0), EC 2.7.7.24
   Glucose-1-phosphate + TTP => PPi + dTDPglucose  (cytosol)
   Genes: EGQ72940.1

2. dTDPglucose 4,6-hydro-lyase (rxn01997_c0), EC 4.2.1.46
   dTDPglucose => H2O + dTDP-4-oxo-6-deoxy-D-glucose  (cytosol)
   Genes: EGQ72951.1

3. dTDP-4-dehydro-6-deoxy-D-glucose 3,5-epimerase (rxn02000_c0), EC 5.1.3.13
   dTDP-4-oxo-6-deoxy-D-glucose <=> dTDP-4-oxo-L-rhamnose  (cytosol)
   Genes: EGQ72945.1

4. dTDP-6-deoxy-L-mannose:NADP+ 4-oxidoreductase (rxn02003_c0), EC 1.1.1.133
   dTDP-rhamnose + NADP <=> NADPH + H+ + dTDP-4-oxo-L-rhamnose  (cytosol)
   Genes: EGQ72945.1

5. 1D-myo-Inositol 3-phosphate phosphohydrolase (rxn00883_c0), EC 3.1.3.25
   Inositol 3-phosphate + H2O => Phosphate + L-Inositol  (cytosol)
   Genes: EGQ75465.1

6. myo-Inositol:NAD+ 2-oxidoreductase (rxn00879_c0), EC 1.1.1.18
   NAD + L-Inositol <=> 2-Inosose + NADH + H+  (cytosol)
   Genes: EGQ74318.1 or EGQ74317.1 or EGQ74327.1 or EGQ74335.1

7. ATP:D-glucose 6-phosphotransferase (rxn00216_c0), EC 2.7.1.1, 2.7.1.2
   ATP + D-Glucose => ADP + H+ + D-glucose-6-phosphate  (cytosol)
   Genes: EGQ75617.1

Genes: EGQ72945.1, EGQ72951.1, EGQ74318.1, EGQ74317.1, EGQ74327.1, EGQ74335.1, EGQ72940.1, EGQ75465.1, EGQ75617.1